Selenocompound metabolism - Acinetobacter baumannii ACICU
KEGG pathway abc00450
Organism: Acinetobacter baumannii ACICU (Prokaryotes > Bacteria > other Gammaproteobacteria > Acinetobacter)
Derived from the reference map by orthology, which does not show that the pathway is active here.
Class: Metabolism > Metabolism of other amino acids

Reactions
* L-Selenocysteine => L-Alanine + Hydrogen selenide. L-Selenocysteine + Reduced acceptor <=> Hydrogen selenide + L-Alanine + Acceptor (R03599, EC 4.4.1.16). Catalysed by cysteine desulfurase / selenocysteine lyase: ACICU_01445.
* Selenate => Adenylyl selenate. ATP + Selenate <=> Diphosphate + Adenylyl selenate (R04929, EC 2.7.7.4). Catalysed by sulfate adenylyltransferase subunit 1: ACICU_00962; sulfate adenylyltransferase subunit 2: ACICU_00961.
* L-Selenocystathionine => Selenohomocysteine. L-Selenocystathionine + H2O <=> Selenohomocysteine + Ammonia + Pyruvate (R04941, EC 4.4.1.13). Catalysed by cysteine-S-conjugate beta-lyase: ACICU_03283.
* Selenohomocysteine => L-Selenomethionine. Selenohomocysteine + 5-Methyltetrahydropteroyltri-L-glutamate <=> L-Selenomethionine + Tetrahydropteroyltri-L-glutamate (R09365, EC 2.1.1.13, 2.1.1.14). Catalysed by 5-methyltetrahydrofolate--homocysteine methyltransferase: ACICU_00933; 5-methyltetrahydropteroyltriglutamate--homocysteine methyltransferase: ACICU_00678.
* L-Selenomethionine => Selenomethionyl-tRNA(Met). ATP + L-Selenomethionine + tRNA(Met) <=> AMP + Diphosphate + Selenomethionyl-tRNA(Met) (R04773, EC 6.1.1.10). Catalysed by methionyl-tRNA synthetase: ACICU_00737.
* Selenite => Hydrogen selenide. Hydrogen selenide + 3 NADP+ + 3 H2O <=> Selenite + 3 NADPH + 5 H+ (R03596, EC 1.8.1.9). Catalysed by thioredoxin reductase (NADPH): ACICU_00824.
* Methylselenic acid => Methaneselenol. 2 NADPH + 2 H+ + Methylselenic acid <=> 2 NADP+ + 2 H2O + Methaneselenol (R09372, EC 1.8.1.9). Catalysed by thioredoxin reductase (NADPH): ACICU_00824.
